A KEGG organism pathway
Organism: Brachybacterium saurashtrense (Prokaryotes > Bacteria > Actinomycetota > Brachybacterium)
Genes are placed on KEGG's reference pathway by orthology. The organism may not use every step.

[Reaction sequence 1 (genes listed for only part of it)]
Step 1: 3,4-Dihydroxyphenylacetate => 2-Hydroxy-5-carboxymethylmuconate semialdehyde. Reaction R03303. No gene is listed for this step.
Step 2: 2-Hydroxy-5-carboxymethylmuconate semialdehyde => 5-Carboxymethyl-2-hydroxymuconate. 2-Hydroxy-5-carboxymethylmuconate semialdehyde + NAD+ + H2O <=> 5-Carboxymethyl-2-hydroxymuconate + NADH + H+ (R04418, EC 1.2.1.60). Catalysed by 5-carboxymethyl-2-hydroxymuconic-semialdehyde dehydrogenase: hpaE (DWV08_11465).
Step 3: 5-Carboxymethyl-2-hydroxymuconate => 5-Carboxy-2-oxohept-3-enedioate. Reaction R04379. No gene is listed for this step.
Step 4: 5-Carboxy-2-oxohept-3-enedioate => 2-Hydroxyhepta-2,4-dienedioate. 5-Carboxy-2-oxohept-3-enedioate <=> 2-Hydroxyhepta-2,4-dienedioate + CO2 (R04380, EC 4.1.1.68). Catalysed by 5-oxopent-3-ene-1,2,5-tricarboxylate decarboxylase / 2-hydroxyhepta-2,4-diene-1,7-dioate isomerase: DWV08_11475.
Step 5: 2-Hydroxyhepta-2,4-dienedioate => 2-Oxohept-3-enedioate. 2-Oxohept-3-enedioate <=> 2-Hydroxyhepta-2,4-dienedioate (R04134, EC 5.3.3.-). Catalysed by 5-oxopent-3-ene-1,2,5-tricarboxylate decarboxylase / 2-hydroxyhepta-2,4-diene-1,7-dioate isomerase: DWV08_11475.

[Further reactions]
* Catechol => 2-Hydroxymuconate semialdehyde. Catechol + Oxygen <=> 2-Hydroxymuconate semialdehyde (R00816, EC 1.13.11.2). Catalysed by catechol 2,3-dioxygenase: DWV08_15080.
* 4-Methylcatechol => 2-Hydroxy-5-methyl-cis,cis-muconic semialdehyde. 4-Methylcatechol + Oxygen <=> 2-Hydroxy-5-methyl-cis,cis-muconic semialdehyde (R05295, EC 1.13.11.2). Catalysed by catechol 2,3-dioxygenase: DWV08_15080.
* trans-Cinnamate => cis-3-(3-Carboxyethenyl)-3,5-cyclohexadiene-1,2-diol. trans-Cinnamate + Oxygen + NADH + H+ <=> cis-3-(3-Carboxyethenyl)-3,5-cyclohexadiene-1,2-diol + NAD+ (R06783, EC 1.14.12.19). Catalysed by 3-phenylpropionate/trans-cinnamate dioxygenase ferredoxin reductase component: DWV08_15895; 3-phenylpropionate/trans-cinnamate dioxygenase ferredoxin component: DWV08_04805.
* 2-Oxo-2,3-dihydrofuran-5-acetate => 3-Oxoadipate. 2-Oxo-2,3-dihydrofuran-5-acetate + H2O <=> 3-Oxoadipate (R02991, EC 3.1.1.24). Catalysed by 3-oxoadipate enol-lactonase: DWV08_08850.
* 2-Hydroxycyclohexane-1-carbonyl-CoA => 2-Oxocyclohexane-1-carbonyl-CoA. 2-Hydroxycyclohexane-1-carbonyl-CoA + NAD+ <=> 2-Oxocyclohexane-1-carbonyl-CoA + NADH + H+ (R05582, EC 1.1.1.-). Catalysed by 2-hydroxycyclohexanecarboxyl-CoA dehydrogenase: DWV08_14310, DWV08_16255.
* 2-Carboxy-2,5-dihydro-5-oxofuran-2-acetate => 2-Oxo-2,3-dihydrofuran-5-acetate. 2-Carboxy-2,5-dihydro-5-oxofuran-2-acetate <=> 2-Oxo-2,3-dihydrofuran-5-acetate + CO2 (R03470, EC 4.1.1.44). Catalysed by 4-carboxymuconolactone decarboxylase: DWV08_08800.
* 2,3-Dihydroxytoluene => 2-Hydroxy-6-keto-2,4-heptadienoate. 2,3-Dihydroxytoluene + Oxygen <=> 2-Hydroxy-6-keto-2,4-heptadienoate (R04089, EC 1.13.11.2). Catalysed by catechol 2,3-dioxygenase: DWV08_15080.
* epsilon-Caprolactone => 6-Hydroxyhexanoic acid. epsilon-Caprolactone + H2O <=> 6-Hydroxyhexanoic acid (R03751, EC 3.1.1.17, 3.1.1.83). Catalysed by gluconolactonase: DWV08_16510; epsilon-lactone hydrolase: DWV08_00605, DWV08_15640.
* 3-Vinylcatechol => 2-Hydroxy-6-oxoocta-2,4,7-trienoate. 3-Vinylcatechol + Oxygen <=> 2-Hydroxy-6-oxoocta-2,4,7-trienoate (R05404, EC 1.13.11.2). Catalysed by catechol 2,3-dioxygenase: DWV08_15080.
* (4R,7R)-4-Isopropenyl-7-methyl-2-oxo-oxepanone => (3R)-6-Hydroxy-3-isopropenyl-heptanoate. (4R,7R)-4-Isopropenyl-7-methyl-2-oxo-oxepanone + H2O <=> (3R)-6-Hydroxy-3-isopropenyl-heptanoate (R06390, EC 3.1.1.83). Catalysed by epsilon-lactone hydrolase: DWV08_00605, DWV08_15640.
* Phenylpropanoate => cis-3-(Carboxy-ethyl)-3,5-cyclo-hexadiene-1,2-diol. Phenylpropanoate + Oxygen + NADH + H+ <=> cis-3-(Carboxy-ethyl)-3,5-cyclo-hexadiene-1,2-diol + NAD+ (R06782, EC 1.14.12.19). Catalysed by 3-phenylpropionate/trans-cinnamate dioxygenase ferredoxin reductase component: DWV08_15895; 3-phenylpropionate/trans-cinnamate dioxygenase ferredoxin component: DWV08_04805.

Name of this pathway: Degradation of aromatic compounds - Brachybacterium saurashtrense
KEGG pathway bsau01220
Class: Pathway map
